Pathway: Integrated stress response (ISR) signaling pathway - Candidatus Bathyarchaeota archaeon BA1
KEGG pathway barc04156
Organism: Candidatus Bathyarchaeota archaeon BA1 (Prokaryotes > Archaea > Bathyarchaeota > unclassified Bathyarchaeota)
The steps and any description are KEGG's general ones. This genome's genes are matched to them by orthology.
Only part of this genome's gene assignments is listed here.
Class: Cellular Processes > Cell growth and death

Genes:
* eif2a (AOA65_2308): translation initiation factor 2 subunit 1 [K03237]
* eif2b_1 (AOA65_0702): translation initiation factor 2 subunit 2 [K03238]
* eif2b_2 (AOA65_1020): translation initiation factor 2 subunit 2 [K03238]
* eif2g (AOA65_1086): translation initiation factor 2 subunit 3 [K03242]
* AOA65_0626: molecular chaperone DnaK [K04043]
